Exchange and demand reactions in Gardnerella vaginalis
Subsystem of 2702.516 (emmamglass/bacterialvaginosis_interactions), a genome-scale metabolic model of Gardnerella vaginalis. It holds 109 reactions.

Boundary reactions, extracellular, both ways: 5-Methyltetrahydrofolate; L-ala-L-his; Catechol; Tetrathionate; 3-Methyl-2-oxobutanoate; 3MOP; Sphinganine 1-phosphate; Farnesyldiphosphate; hexadecanoyl-acp; L-alanine-D-glutamate-meso-2,6-diaminoheptanedioate-D-alanine; Malonyl-CoA; Oxaloacetate; Cl-; UDP-N-acetylglucosamine; Ala-Ala; L-ala-L-leu; tetracosanoate; Na+; L-met-L-ala; fe3; Co3+; Selenocysteine; K+; Acetyl-ACP; Mg; Supraene; Selenite; dAMP; Tetradecenoyl-CoA; Mn2+; Farnesylfarnesylgeraniol; Dethiobiotin; TPP; L-ala-L-gln; Celloheptaose; Citrate; Ca2+; FADH2; fructoselysine; L-Prolinylglycine; H+; H2O; methymenaquinol 7; Sulfite; L-Alanine; L-Arginine; L-Asparagine; L-Aspartate; L-Cysteine; L-Glutamine; L-Glutamate; Glycine; L-Histidine; L-Isoleucine; L-Leucine; L-Lysine; L-Methionine; L-Phenylalanine; L-Proline; L-Serine; L-Threonine; L-Tryptophan; L-Tyrosine; L-Valine; D-Glucose; Co2+; Fe2+; 4MOP; Putrescine; Succinate; PACT; Niacin; LL-2,6-Diaminopimelate; Citrulline; Prephenate; 4-Hydroxybutanoate; 2-Hydroxybutyrate; 5-10-Methylenetetrahydrofolate; Galactose; Dephospho-CoA; Quinolinate; Sarcosine; Nitrite; Dihydropteroate; N-Acetyl-D-glucosamine1-phosphate; N-Acetylputrescine; NH3; Phosphopantetheine; Pantoate; FAD; 2-Dehydropantoate; L-Malate; O2; Sulfate; Selenate; 6-hydroxymethyl dihydropterin; N2.
Boundary reactions, cytosol, leaves the system: Biomass.
Boundary reactions, extracellular, leaves the system: 2-Oxoglutarate; Phosphate; Fumarate; 1,3-Bisphospho-D-glycerate; Uracil; Cysteamine; Formate; UMP; UTP; Dihydroneopterin; UDP-galactose.